PHAs Metabolism in an organism or community that the file does not name
Subsystem of SRR9219910.asm1 (Gibbons-Lab/2021_microbiome_course_data), a genome-scale metabolic model of an organism or community that the file does not name. It holds 96 reactions and 4 genes.
The model file names no subsystems; reactions are grouped by the subsystem or pathway that their identifiers have in BiGG, VMH, KEGG or MetaCyc, so a group may be only a fragment of its pathway.

- (R)-3-Hydroxyoctanoyl-[acyl-carrier protein] + Coenzyme A <-> Acyl carrier protein + (R)-Hydroxyoctanoyl-CoA in the cytosol. 3 Hydroxyacyl ACPCoA Transacylase, no gene assigned.
- (R)-Hydroxyoctanoyl-CoA <-> H2O + Trans-Oct-2-enoyl-CoA in the cytosol. 3 hydroxyacyl Coa dehydratase   3R  3 hydroxyoctanoyl CoA, encoded by k141_186_11.
- (R)-Hydroxyoctanoyl-CoA + H2O -> 3 hydroxyoctanoic acid + Coenzyme A + H+ in the cytosol. R hydroxy acyl CoA thioesterase  C80, encoded by k141_41_78.
- 3 hydroxyoctanoic acid + ATP + Coenzyme A -> (R)-Hydroxyoctanoyl-CoA + AMP + Diphosphate in the cytosol. R 3 Hydroxyacid Acyl CoA Synthetase  C80, encoded by k141_97_158.
- 3-Oxooctanoyl-CoA + H+ + Nicotinamide adenine dinucleotide phosphate - reduced <-> (R)-Hydroxyoctanoyl-CoA + Nicotinamide adenine dinucleotide phosphate in the cytosol. 3R  3 Hydroxyacyl CoANADP oxidoreductase (EC 1.1.1.36), encoded by k141_188_116.
- ATP + (R)-3-Hydroxybutanoate + Coenzyme A -> (R)-3-Hydroxybutyryl-CoA + AMP + Diphosphate in the cytosol. R 3 Hydroxyacid Acyl CoA Synthetase  C40, encoded by k141_97_158.
- 3 Hydroxy 4 acetylthiobutanyl CoA + H2O -> 3 Hydroxy 4 acetylthiobutanoic acid + Coenzyme A + H+ in the cytosol. 3 Hydroxy 4 Acetylthiobutanoyl CoA Hydrolase, encoded by k141_41_78.
- 3-Oxodecanoyl-CoA + H+ + Nicotinamide adenine dinucleotide phosphate - reduced <-> (R)-Hydroxydecanoyl-CoA + Nicotinamide adenine dinucleotide phosphate in the cytosol. 3R  3 Hydroxyacyl CoANADP oxidoreductase (EC 1.1.1.36), encoded by k141_188_116.
- (R)-Hydroxydecanoyl-CoA <-> Trans-Dec-2-enoyl-CoA + H2O in the cytosol. 3 hydroxyacyl Coa dehydratase   3R  3 hydroxydecanoyl CoA, encoded by k141_186_11.
- (R)-Hydroxydecanoyl-CoA + H2O -> 3 hydroxydecanoic acid + Coenzyme A + H+ in the cytosol. R hydroxy acyl CoA thioesterase  C100, encoded by k141_41_78.
- 3 hydroxydecanoic acid + ATP + Coenzyme A -> (R)-Hydroxydecanoyl-CoA + AMP + Diphosphate in the cytosol. R 3 Hydroxyacid Acyl CoA Synthetase  C100, encoded by k141_97_158.
- 3 oxo 4Z decenoyl CoA + H+ + Nicotinamide adenine dinucleotide phosphate - reduced <-> 3 Hydroxy 4Z decenoyl CoA + Nicotinamide adenine dinucleotide phosphate in the cytosol. 3R  3 Hydroxyacyl CoANADP oxidoreductase, encoded by k141_188_116.
- 3 Hydroxy 4Z decenoyl CoA <-> 2 trans 4 cis decadienoyl CoA + H2O in the cytosol. 3 hydroxyacyl Coa dehydratase   R  3 hydroxy  4Z  decenyl CoA, encoded by k141_186_11.
- 3 Hydroxy 4Z decenoyl CoA + H2O -> 3 Hydroxy 4Z decenic acid + Coenzyme A + H+ in the cytosol. R hydroxy phenyl acyl CoA thioesterase  C101, encoded by k141_41_78.
- 3 Hydroxy 4Z decenic acid + ATP + Coenzyme A -> 3 Hydroxy 4Z decenoyl CoA + AMP + Diphosphate in the cytosol. R 3 Hydroxyacid Acyl CoA Synthetase  C101, encoded by k141_97_158.
- 3-Oxododecanoyl-CoA + H+ + Nicotinamide adenine dinucleotide phosphate - reduced <-> (R)-3-Hydroxydodecanoyl-CoA + Nicotinamide adenine dinucleotide phosphate in the cytosol. R  Hydroxyacyl CoANADP oxidoreductase, encoded by k141_188_116.
- (R)-3-Hydroxydodecanoyl-CoA <-> Trans-Dodec-2-enoyl-CoA + H2O in the cytosol. 3 hydroxyacyl Coa dehydratase   3R  3 hydroxydodecanoyl CoA, encoded by k141_186_11.
- (R)-3-Hydroxydodecanoyl-CoA + H2O -> 3 Hydroxydodecanoic acid + Coenzyme A + H+ in the cytosol. R hydroxy acyl CoA thioesterase  C120, encoded by k141_41_78.
- 3 Hydroxydodecanoic acid + ATP + Coenzyme A -> (R)-3-Hydroxydodecanoyl-CoA + AMP + Diphosphate in the cytosol. R 3 Hydroxyacid Acyl CoA Synthetase  C120, encoded by k141_97_158.
- 3 oxo 5Z dodedecenyl CoA + H+ + Nicotinamide adenine dinucleotide phosphate - reduced <-> (R)-Hydroxydodecanoyl-5-en-CoA + Nicotinamide adenine dinucleotide phosphate in the cytosol. R  Hydroxyacyl CoANADP oxidoreductase, encoded by k141_188_116.
- (R)-Hydroxydodecanoyl-5-en-CoA <-> Trans cis dodedeca 2 5 dienoyl CoA + H2O in the cytosol. 3 hydroxyacyl Coa dehydratase   3R  3 hydroxy  5Z  dodedecenyl CoA, encoded by k141_186_11.
- (R)-Hydroxydodecanoyl-5-en-CoA + H2O -> 3 Hydroxydodecanoic 5 en acid + Coenzyme A + H+ in the cytosol. R hydroxy acyl CoA thioesterase  C121, encoded by k141_41_78.
- 3 Hydroxydodecanoic 5 en acid + ATP + Coenzyme A -> (R)-Hydroxydodecanoyl-5-en-CoA + AMP + Diphosphate in the cytosol. R 3 Hydroxyacid Acyl CoA Synthetase  C121, encoded by k141_97_158.
- 3 oxo 6Z dodedecenyl CoA + H+ + Nicotinamide adenine dinucleotide phosphate - reduced <-> 3 hydroxy 6Z dodedecenyl CoA + Nicotinamide adenine dinucleotide phosphate in the cytosol. R  Hydroxyacyl CoANADP oxidoreductase, encoded by k141_188_116.
- 3 hydroxy 6Z dodedecenyl CoA <-> Trans cis dodedec 2 6 dienoyl CoA + H2O in the cytosol. 3 hydroxyacyl Coa dehydratase   R  3 hydroxy  6Z  dodedecenyl CoA, encoded by k141_186_11.
- 3 hydroxy 6Z dodedecenyl CoA + H2O -> 3 Hydroxydodecanoic 6 en acid + Coenzyme A + H+ in the cytosol. R hydroxy acyl CoA thioesterase  C121d6, encoded by k141_41_78.
- 3 Hydroxydodecanoic 6 en acid + ATP + Coenzyme A -> 3 hydroxy 6Z dodedecenyl CoA + AMP + Diphosphate in the cytosol. R 3 Hydroxyacid Acyl CoA Synthetase  C121d6, encoded by k141_97_158.
- 3-Oxotetradecanoyl-CoA + H+ + Nicotinamide adenine dinucleotide phosphate - reduced <-> (R)-3-hydroxytetradecanoyl-coa + Nicotinamide adenine dinucleotide phosphate in the cytosol. 3R  3 Hydroxyacyl CoANADP oxidoreductase (EC 1.1.1.36), encoded by k141_188_116.
- (R)-3-hydroxytetradecanoyl-coa <-> H2O + Trans-Tetradec-2-enoyl-CoA in the cytosol. 3 hydroxyacyl Coa dehydratase   3R  3 hydroxytetradecanoyl CoA, encoded by k141_186_11.
- (R)-3-hydroxytetradecanoyl-coa + H2O -> 3 Hydroxytetradecanoic acid + Coenzyme A + H+ in the cytosol. R hydroxy acyl CoA thioesterase  C140, encoded by k141_41_78.
- 3 Hydroxytetradecanoic acid + ATP + Coenzyme A -> (R)-3-hydroxytetradecanoyl-coa + AMP + Diphosphate in the cytosol. R 3 Hydroxyacid Acyl CoA Synthetase  C140, encoded by k141_97_158.
- 3 oxo 5Z tetradecenyl CoA + H+ + Nicotinamide adenine dinucleotide phosphate - reduced <-> 3 hydroxy 5Z tetradecenyl CoA + Nicotinamide adenine dinucleotide phosphate in the cytosol. R  Hydroxyacyl CoANADP oxidoreductase, encoded by k141_188_116.
- 3 hydroxy 5Z tetradecenyl CoA <-> H2O + Trans cis tetradeca 2 5 dienoyl CoA in the cytosol. 3 hydroxyacyl Coa dehydratase   3R  3 hydroxy  5Z  tetradecenyl CoA, encoded by k141_186_11.
- 3 hydroxy 5Z tetradecenyl CoA + H2O -> 3 hydroxy 5Z tetradecenic acid + Coenzyme A + H+ in the cytosol. R hydroxy acyl CoA thioesterase  C141, encoded by k141_41_78.
- 3 hydroxy 5Z tetradecenic acid + ATP + Coenzyme A -> 3 hydroxy 5Z tetradecenyl CoA + AMP + Diphosphate in the cytosol. R 3 Hydroxyacid Acyl CoA Synthetase  C141, encoded by k141_97_158.
- 3 oxo 7Z tetradecenyl CoA + H+ + Nicotinamide adenine dinucleotide phosphate - reduced <-> (R)-3-hydroxy-cis-myristol-7-eoyl-CoA + Nicotinamide adenine dinucleotide phosphate in the cytosol. R  Hydroxyacyl CoANADP oxidoreductase, encoded by k141_188_116.
- (R)-3-hydroxy-cis-myristol-7-eoyl-CoA <-> H2O + Trans cis tetradeca 2 7 dienoyl CoA in the cytosol. 3 hydroxyacyl Coa dehydratase   3R  3 hydroxy  7Z  tetradecenyl CoA, encoded by k141_186_11.
- (R)-3-hydroxy-cis-myristol-7-eoyl-CoA + H2O -> 3 hydroxy cis myristol 7 en + Coenzyme A + H+ in the cytosol. R hydroxy acyl CoA thioesterase  C141, encoded by k141_41_78.
- 3 hydroxy cis myristol 7 en + ATP + Coenzyme A -> (R)-3-hydroxy-cis-myristol-7-eoyl-CoA + AMP + Diphosphate in the cytosol. R 3 Hydroxyacid Acyl CoA Synthetase  C141, encoded by k141_97_158.
- 3 oxo 5Z 8Z tetradec dienyl CoA + H+ + Nicotinamide adenine dinucleotide phosphate - reduced <-> 3 hydroxy 5Z 8Z tetradecedienyl CoA + Nicotinamide adenine dinucleotide phosphate in the cytosol. R  Hydroxyacyl CoANADP oxidoreductase, encoded by k141_188_116.
- 3 hydroxy 5Z 8Z tetradecedienyl CoA <-> H2O + Trans cis cis tetradec 2 5 8 trienoyl CoA in the cytosol. 3 hydroxyacyl Coa dehydratase   3R  3 hydroxy 5Z 8Z  tetradecedienyl CoA, encoded by k141_186_11.
- 3 hydroxy 5Z 8Z tetradecedienyl CoA + H2O -> 3 hydroxy 5Z 8Z tetradecedienic acid + Coenzyme A + H+ in the cytosol. R hydroxy acyl CoA thioesterase  C142, encoded by k141_41_78.
- 3 hydroxy 5Z 8Z tetradecedienic acid + ATP + Coenzyme A -> 3 hydroxy 5Z 8Z tetradecedienyl CoA + AMP + Diphosphate in the cytosol. R 3 Hydroxyacid Acyl CoA Synthetase  C142, encoded by k141_97_158.
- 3-Oxohexanoyl-CoA + H+ + Nicotinamide adenine dinucleotide phosphate - reduced <-> (R)-Hydroxyhexanoyl-CoA + Nicotinamide adenine dinucleotide phosphate in the cytosol. 3R  3 Hydroxyacyl CoANADP oxidoreductase (EC 1.1.1.36), encoded by k141_188_116.
- (R)-Hydroxyhexanoyl-CoA <-> H2O + Trans-Hex-2-enoyl-CoA in the cytosol. 3 hydroxyacyl Coa dehydratase   3R  3 hydroxyhexanoyl CoA, encoded by k141_186_11.
- (R)-Hydroxyhexanoyl-CoA + H2O -> 3 hydroxyhexanoic acid + Coenzyme A + H+ in the cytosol. R hydroxy acyl CoA thioesterase  C60, encoded by k141_41_78.
- 3 hydroxyhexanoic acid + ATP + Coenzyme A -> (R)-Hydroxyhexanoyl-CoA + AMP + Diphosphate in the cytosol. R 3 Hydroxyacid Acyl CoA Synthetase  C60, encoded by k141_97_158.
- 3 oxoheptanoyl CoA + H+ + Nicotinamide adenine dinucleotide phosphate - reduced <-> 3 Hydroxyheptanoyl CoA + Nicotinamide adenine dinucleotide phosphate in the cytosol. 3R  3 Hydroxyacyl CoANADP oxidoreductase, encoded by k141_188_116.
- 3 Hydroxyheptanoyl CoA <-> H2O + Hep 2 enoyl CoA in the cytosol. 3 hydroxyacyl Coa dehydratase   3R  3 hydroxyheptanoyl CoA, encoded by k141_186_11.
- 3 Hydroxyheptanoyl CoA + H2O -> 3 hydroxyheptanoic acid + Coenzyme A + H+ in the cytosol. R hydroxy acyl CoA thioesterase  C70, encoded by k141_41_78.
- 3 hydroxyheptanoic acid + ATP + Coenzyme A -> 3 Hydroxyheptanoyl CoA + AMP + Diphosphate in the cytosol. R 3 Hydroxyacid Acyl CoA Synthetase  C70, encoded by k141_97_158.
- 3 Oxononanoyl CoA + H+ + Nicotinamide adenine dinucleotide phosphate - reduced <-> 3 Hydroxynonanoyl CoA + Nicotinamide adenine dinucleotide phosphate in the cytosol. 3R  3 Hydroxyacyl CoANADP oxidoreductase, encoded by k141_188_116.
- 3 Hydroxynonanoyl CoA <-> H2O + Nona 2 enoyl CoA in the cytosol. 3 hydroxyacyl Coa dehydratase   3R  3 hydroxynonanoyl CoA, encoded by k141_186_11.
- 3 Hydroxynonanoyl CoA + H2O -> 3 hydroxynonanoic acid + Coenzyme A + H+ in the cytosol. R hydroxy acyl CoA thioesterase  C90, encoded by k141_41_78.
- 3 hydroxynonanoic acid + ATP + Coenzyme A -> 3 Hydroxynonanoyl CoA + AMP + Diphosphate in the cytosol. R 3 Hydroxyacid Acyl CoA Synthetase  C90, encoded by k141_97_158.
- 3 Oxophenyldecanoyl CoA + H+ + Nicotinamide adenine dinucleotide phosphate - reduced <-> 3 Hydroxyphenyldecanoyl CoA + Nicotinamide adenine dinucleotide phosphate in the cytosol. R  Hydroxyacyl CoANADP oxidoreductase, encoded by k141_188_116.
- 3 Hydroxyphenyldecanoyl CoA <-> H2O + Phenyl deca 2 enoyl CoA in the cytosol. 3 hydroxyacyl Coa dehydratase   3R  3 hydroxyphenyldecanoyl CoA, encoded by k141_186_11.
- 3 Hydroxyphenyldecanoyl CoA + H2O -> 3 Hydroxy 10 phenyldecanoic acid + Coenzyme A + H+ in the cytosol. R hydroxy phenyl acyl CoA thioesterase  Phenyl C100, encoded by k141_41_78.
- 3 Hydroxy 10 phenyldecanoic acid + ATP + Coenzyme A -> 3 Hydroxyphenyldecanoyl CoA + AMP + Diphosphate in the cytosol. R 3 Hydroxyacid Acyl CoA Synthetase  Phenyl C100, encoded by k141_97_158.
- 3 Oxophenylbutanoyl CoA + H+ + Nicotinamide adenine dinucleotide phosphate - reduced <-> 3 Hydroxyphenylbutanoyl CoA + Nicotinamide adenine dinucleotide phosphate in the cytosol. R  Hydroxyacyl CoANADP oxidoreductase, encoded by k141_188_116.
- 3 Hydroxyphenylbutanoyl CoA <-> H2O + 4 Phenyl but 2 enoyl CoA in the cytosol. 3 hydroxyacyl Coa dehydratase   3R  3 hydroxyphenylbutanoyl CoA, encoded by k141_186_11.
- 3 Hydroxyphenylbutanoyl CoA + H2O -> 3 Hydroxyphenylbutanoic acid + Coenzyme A + H+ in the cytosol. R hydroxy phenyl acyl CoA thioesterase  Phenyl C40, encoded by k141_41_78.
- 3 Hydroxyphenylbutanoic acid + ATP + Coenzyme A -> 3 Hydroxyphenylbutanoyl CoA + AMP + Diphosphate in the cytosol. R 3 Hydroxyacid Acyl CoA Synthetase  Phenyl C40, encoded by k141_97_158.
- 3 Oxophenylpentanoyl CoA + H+ + Nicotinamide adenine dinucleotide phosphate - reduced <-> 3 Hydroxyphenylpentanoyl CoA + Nicotinamide adenine dinucleotide phosphate in the cytosol. R  Hydroxyacyl CoANADP oxidoreductase, encoded by k141_188_116.
- 3 Hydroxyphenylpentanoyl CoA <-> H2O + Phenyl pent 2 enoyl CoA in the cytosol. 3 hydroxyacyl Coa dehydratase   3R  3 hydroxyphenylpentanoyl CoA, encoded by k141_186_11.
- 3 Hydroxyphenylpentanoyl CoA + H2O -> 3 Hydroxy 5 phenylpentanoic acic + Coenzyme A + H+ in the cytosol. R hydroxy phenyl acyl CoA thioesterase  Phenyl C50, encoded by k141_41_78.
- 3 Hydroxy 5 phenylpentanoic acic + ATP + Coenzyme A -> 3 Hydroxyphenylpentanoyl CoA + AMP + Diphosphate in the cytosol. R 3 Hydroxyacid Acyl CoA Synthetase  Phenyl C50, encoded by k141_97_158.
- 3 Oxophenylhexanoyl CoA + H+ + Nicotinamide adenine dinucleotide phosphate - reduced <-> 3 Hydroxyphenylhexanoyl CoA + Nicotinamide adenine dinucleotide phosphate in the cytosol. R  Hydroxyacyl CoANADP oxidoreductase, encoded by k141_188_116.
- 3 Hydroxyphenylhexanoyl CoA <-> H2O + Phenyl hexa 2 enoyl CoA in the cytosol. 3 hydroxyacyl Coa dehydratase   3R  3 hydroxyphenylhexanoyl CoA, encoded by k141_186_11.
- 3 Hydroxyphenylhexanoyl CoA + H2O -> 3 Hydroxy 6 phenylhexanoic acid + Coenzyme A + H+ in the cytosol. R hydroxy phenyl acyl CoA thioesterase  Phenyl C60, encoded by k141_41_78.
- 3 Hydroxy 6 phenylhexanoic acid + ATP + Coenzyme A -> 3 Hydroxyphenylhexanoyl CoA + AMP + Diphosphate in the cytosol. R 3 Hydroxyacid Acyl CoA Synthetase  Phenyl C60, encoded by k141_97_158.
- 3 Oxophenylheptanoyl CoA + H+ + Nicotinamide adenine dinucleotide phosphate - reduced <-> 3 Hydroxyphenylheptanoyl CoA + Nicotinamide adenine dinucleotide phosphate in the cytosol. R  Hydroxyacyl CoANADP oxidoreductase, encoded by k141_188_116.
- 3 Hydroxyphenylheptanoyl CoA <-> H2O + Phenyl hepta 2 enoyl CoA in the cytosol. 3 hydroxyacyl Coa dehydratase   3R  3 hydroxyphenylheptanoyl CoA, encoded by k141_186_11.
- 3 Hydroxyphenylheptanoyl CoA + H2O -> 3 Hydroxy 7 phenylheptanoic acid + Coenzyme A + H+ in the cytosol. R hydroxy phenyl acyl CoA thioesterase  Phenyl C70, encoded by k141_41_78.
- 3 Hydroxy 7 phenylheptanoic acid + ATP + Coenzyme A -> 3 Hydroxyphenylheptanoyl CoA + AMP + Diphosphate in the cytosol. R 3 Hydroxyacid Acyl CoA Synthetase  Phenyl C70, encoded by k141_97_158.
- 3 Oxophenyloctanoyl CoA + H+ + Nicotinamide adenine dinucleotide phosphate - reduced <-> 3 Hydroxyphenyloctanoyl CoA + Nicotinamide adenine dinucleotide phosphate in the cytosol. R  Hydroxyacyl CoANADP oxidoreductase, encoded by k141_188_116.
- 3 Hydroxyphenyloctanoyl CoA <-> H2O + Phenyl octa 2 enoyl CoA in the cytosol. 3 hydroxyacyl Coa dehydratase   3R  3 hydroxyphenyloctanoyl CoA, encoded by k141_186_11.
- 3 Hydroxyphenyloctanoyl CoA + H2O -> 3 Hydroxy 8 phenyloctanoic acid + Coenzyme A + H+ in the cytosol. R hydroxy phenyl acyl CoA thioesterase  Phenyl C80, encoded by k141_41_78.
- 3 Hydroxy 8 phenyloctanoic acid + ATP + Coenzyme A -> 3 Hydroxyphenyloctanoyl CoA + AMP + Diphosphate in the cytosol. R 3 Hydroxyacid Acyl CoA Synthetase  Phenyl C80, encoded by k141_97_158.
- 3 Oxophenylnonanoyl CoA + H+ + Nicotinamide adenine dinucleotide phosphate - reduced <-> 3 Hydroxyphenylnonanoyl CoA + Nicotinamide adenine dinucleotide phosphate in the cytosol. R  Hydroxyacyl CoANADP oxidoreductase, encoded by k141_188_116.
- 3 Hydroxyphenylnonanoyl CoA <-> H2O + Phenyl nona 2 enoyl CoA in the cytosol. 3 hydroxyacyl Coa dehydratase   3R  3 hydroxyphenylnonanoyl CoA, encoded by k141_186_11.
- 3 Hydroxyphenylnonanoyl CoA + H2O -> 3 Hydroxy 9 phenylnonanoic acid + Coenzyme A + H+ in the cytosol. R hydroxy phenyl acyl CoA thioesterase  Phenyl C90, encoded by k141_41_78.
- 3 Hydroxy 9 phenylnonanoic acid + ATP + Coenzyme A -> 3 Hydroxyphenylnonanoyl CoA + AMP + Diphosphate in the cytosol. R 3 Hydroxyacid Acyl CoA Synthetase  Phenyl C90, encoded by k141_97_158.
- 3 Oxo 6 acetylthiohexanoyl CoA + H+ + Nicotinamide adenine dinucleotide phosphate - reduced <-> 3 Hydroxy 6 acetylthiohexanoyl CoA + Nicotinamide adenine dinucleotide phosphate in the cytosol. R  Hydroxyacyl CoANADP oxidoreductase, encoded by k141_188_116.
- 3 Hydroxy 6 acetylthiohexanoyl CoA <-> 6 acetylthiohex 2 enoyl CoA + H2O in the cytosol. 3 hydroxyacyl Coa dehydratase   3R  3 hydroxy 6 acetylthiohexanoyl CoA, encoded by k141_186_11.
- 3 Hydroxy 6 acetylthiohexanoyl CoA + H2O -> 3 Hydroxy 6acetylthiohexanoic acid + Coenzyme A + H+ in the cytosol. R hydroxy acetylthio acyl CoA thioesterase  Acetylthio C60, encoded by k141_41_78.
- 3 Hydroxy 6acetylthiohexanoic acid + ATP + Coenzyme A -> 3 Hydroxy 6 acetylthiohexanoyl CoA + AMP + Diphosphate in the cytosol. R 3 Hydroxyacid Acyl CoA Synthetase  Acetylthio C60, encoded by k141_97_158.
- 3 Hydroxyhexadecanoic acid + ATP + Coenzyme A -> 3 Hydroxyhexadecanoyl CoA + AMP + Diphosphate in the cytosol. R 3 Hydroxyacid Acyl CoA Synthetase  C160, encoded by k141_97_158.
- 3 Hydroxyhexadecanoyl CoA <-> H2O + Trans-Hexadec-2-enoyl-CoA in the cytosol. 3 hydroxyacyl Coa dehydratase   3R  3 hydroxyhexadecanoyl CoA, encoded by k141_186_11.
- 3 Hydroxyhexadecanoyl CoA + H2O -> 3 Hydroxyhexadecanoic acid + Coenzyme A + H+ in the cytosol. R hydroxy acyl CoA thioesterase  C160, encoded by k141_41_78.
- 3 Hydroxypentanoic acid + ATP + Coenzyme A -> 3 Hydroxpypentoyl CoA + AMP + Diphosphate in the cytosol. R 3 Hydroxyacid Acyl CoA Synthetase  C50, encoded by k141_97_158.
- 3 Hydroxpypentoyl CoA <-> H2O + Pent-2-enoyl-CoA in the cytosol. 3 hydroxyacyl Coa dehydratase   3R  3 hydroxypentanoyl CoA, encoded by k141_186_11.
- 3 Hydroxpypentoyl CoA + H2O -> 3 Hydroxypentanoic acid + Coenzyme A + H+ in the cytosol. R hydroxy acyl CoA thioesterase  C50, encoded by k141_41_78.
- 3 Hydroxy 4 acetylthiobutanoic acid + ATP + Coenzyme A -> 3 Hydroxy 4 acetylthiobutanyl CoA + AMP + Diphosphate in the cytosol. R 3 Hydroxyacid Acyl CoA Synthetase  Acetylthio C40, encoded by k141_97_158.
- 3 Hydroxy 4 acetylthiobutanyl CoA <-> 4 acetylthiobut 2 enoyl CoA + H2O in the cytosol. 3 hydroxyacyl Coa dehydratase   3R  3 hydroxy 4 acetylthiobutanoyl CoA, encoded by k141_186_11.
- 3 Hydroxy 4 acetylthiobutanyl CoA + H2O -> 3 Hydroxy 4 acetylthiobutanoic acid + Coenzyme A + H+ in the cytosol. R hydroxy acetylthio acyl CoA thioesterase  Acetylthio C40, encoded by k141_41_78.

Genes: k141_97_158, k141_41_78, k141_186_11, k141_188_116